Transport, extracellular in Yarrowia lipolytica
Subsystem of v4.1.2 (Halion1/dFBA-Y.lipo), a genome-scale metabolic model of Yarrowia lipolytica. It holds 7 reactions and 2 genes.

1. decane transport e--c (y300001)
   decane [extracellular] <-> decane [cytoplasm]
   Genes: YALI0B02544g or YALI0C20265g
   Note: Manual curation from iYali4

2. hexadecane transport e--c (y300002)
   hexadecane [extracellular] <-> hexadecane [cytoplasm]
   Genes: YALI0B02544g or YALI0C20265g
   Note: Manual curation from iYali4

3. isocitrate transport (y300015)
   isocitrate [extracellular] <-> isocitrate [cytoplasm]
   Note: Manual curation from iYali4

4. octadecenoate (n-C18:1) transport (y300016)
   linoleate [extracellular] <-> linoleate [cytoplasm]
   Note: Manual curation from iYali4

5. dodecane transport e--c (y300021)
   dodecane [extracellular] <-> dodecane [cytoplasm]
   Genes: YALI0B02544g or YALI0C20265g
   Note: Manual curation from iYali4

6. erythritol transport extracellular (y300041)
   erythritol [cytoplasm] <-> erythritol [extracellular]
   Note: Manual curation from iYali4

7. mannitol transport extracellular (y300043)
   D-mannitol [cytoplasm] <-> D-mannitol [extracellular]
   Note: Manual curation from iYali4